Fatty acid biosynthesis in Gardnerella vaginalis
Subsystem of 2702.154 (emmamglass/Gardnerella_Pangenome), a genome-scale metabolic model of Gardnerella vaginalis. It holds 36 reactions and 6 genes.
The model file names no subsystems; reactions are grouped by the subsystem or pathway that their identifiers have in BiGG, VMH, KEGG or MetaCyc, so a group may be only a fragment of its pathway.
The model names genes by KEGG entries, such as gvg:HMPREF0421_21230. These are probably homologs, not this organism's own genes.

1. ACCOACr, EC 6.4.1.2
   ATP + Acetyl-CoA + H2CO3 => Malonyl-CoA + ADP + Phosphate + H+  (cytosol)
   Genes: gvg:HMPREF0421_21230

2. FabD, EC 2.3.1.39, 2.3.1.85, 2.3.1.86
   H+ + Malonyl-CoA + ACP <=> CoA + Malonyl-acyl-carrierprotein-  (cytosol)
   Genes: gvg:HMPREF0421_21228

3. 3-oxoacyl-[acyl-carrier-protein] synthase, EC 2.3.1.179, 2.3.1.180, 2.3.1.41
   Myristoyl-ACP + Malonyl-acyl-carrierprotein- <=> CO2 + 3-oxohexadecanoyl-acp + ACP  (cytosol)
   Genes: gvg:HMPREF0421_21228

4. (3R)-3-Hydroxypalmitoyl-[acyl-carrier-protein]:NADP+ oxidoreductase, EC 1.1.1.100, 2.3.1.85, 2.3.1.86
   R-3-hydroxypalmitoyl-acyl-carrierprotein- + NADP + 2 H+ <=> 3-oxohexadecanoyl-acp + NADPH  (cytosol)
   Genes: gvh:HMPREF9231_0565 or gvg:HMPREF0421_21228

5. Acetoacetyl-[Acyl-Carrier Protein] Synthase, EC 2.3.1.179, 2.3.1.180, 2.3.1.41
   Acetyl-ACP + Malonyl-acyl-carrierprotein- <=> CO2 + Acetoacetyl-ACP + ACP  (cytosol)
   Genes: gvg:HMPREF0421_21228

6. (3R)-3-Hydroxybutanoyl-[acyl-carrier protein]:NADP+ oxidoreductase, EC 1.1.1.100, 2.3.1.85, 2.3.1.86
   (R)-3-Hydroxybutanoyl-[acyl-carrier protein] + NADP <=> Acetoacetyl-ACP + NADPH  (cytosol)
   Genes: gvh:HMPREF9231_0565 or gvg:HMPREF0421_21228

7. 3-Oxoacyl-[Acyl-Carrier-Protein] Synthase Homolog, EC 2.3.1.-, 2.3.1.179, 2.3.1.41
   hexadecanoyl-acp + H+ + Malonyl-acyl-carrierprotein- <=> CO2 + ACP + 3-Oxostearoyl-[acp]  (cytosol)
   Genes: gvg:HMPREF0421_21228

8. Beta-Ketoacyl-Acp Synthetase, EC 2.3.1.179, 2.3.1.180, 2.3.1.41
   Dodecanoyl-ACP + Malonyl-acyl-carrierprotein- <=> CO2 + 3-oxotetradecanoyl-acp + ACP  (cytosol)
   Genes: gvg:HMPREF0421_21228

9. 3-Oxo-Meristoyl-[Acyl-Carrier Protein] Reductase, EC 1.1.1.100, 2.3.1.85, 2.3.1.86
   HMA + NADP <=> 3-oxotetradecanoyl-acp + NADPH  (cytosol)
   Genes: gvh:HMPREF9231_0565 or gvg:HMPREF0421_21228

10. 3-oxo-dodecanoyl-[acyl-carrier protein] synthase, EC 2.3.1.179, 2.3.1.180, 2.3.1.41
   Decanoyl-ACP + Malonyl-acyl-carrierprotein- <=> CO2 + 3-oxododecanoyl-acp + ACP  (cytosol)
   Genes: gvg:HMPREF0421_21228

11. 3-Oxo-Dodecanoyl-[Acyl-Carrier Protein] Reductase, EC 1.1.1.100, 2.3.1.85, 2.3.1.86
   D-3-Hydroxydodecanoyl-[acp] + NADP <=> 3-oxododecanoyl-acp + NADPH  (cytosol)
   Genes: gvh:HMPREF9231_0565 or gvg:HMPREF0421_21228

12. 3-oxo-decanoyl-[acyl-carrier protein] synthase, EC 2.3.1.179, 2.3.1.180, 2.3.1.41
   Octanoyl-ACP + Malonyl-acyl-carrierprotein- <=> CO2 + 3-oxodecanoyl-acp + ACP  (cytosol)
   Genes: gvg:HMPREF0421_21228

13. (3R)-3-Hydroxydecanoyl-[acyl-carrier-protein]:NADP+ oxidoreductase, EC 1.1.1.100, 2.3.1.85, 2.3.1.86
   (R)-3-Hydroxydecanoyl-[acyl-carrier protein] + NADP <=> 3-oxodecanoyl-acp + NADPH + H+  (cytosol)
   Genes: gvh:HMPREF9231_0565 or gvg:HMPREF0421_21228

14. 3-oxoacyl-[acyl-carrier-protein] synthase III, beta-ketoacyl-ACP synthase III / 3-ketoacyl-acyl carrier protein synthase III (KAS III), EC 2.3.1.179, 2.3.1.180, 2.3.1.38
   Acetyl-CoA + ACP <=> CoA + Acetyl-ACP  (cytosol)
   Genes: gvg:HMPREF0421_21228

15. 3-oxo-hexanoyl-[acyl-carrier protein] synthase, EC 2.3.1.179, 2.3.1.180, 2.3.1.41
   Butyryl-ACP + Malonyl-acyl-carrierprotein- <=> CO2 + 3-Oxohexanoyl-[acp] + ACP  (cytosol)
   Genes: gvg:HMPREF0421_21228

16. 3-Hydroxyhexanoyl-[Acyl-Carrier Protein] Reductase, EC 1.1.1.100, 2.3.1.85, 2.3.1.86
   D-3-Hydroxyhexanoyl-[acp] + NADP <=> 3-Oxohexanoyl-[acp] + NADPH  (cytosol)
   Genes: gvh:HMPREF9231_0565 or gvg:HMPREF0421_21228

17. 3-oxo-octanoyl-[acyl-carrier protein] synthase, EC 2.3.1.179, 2.3.1.180, 2.3.1.41
   H+ + Hexanoyl-ACP + Malonyl-acyl-carrierprotein- <=> CO2 + 3-oxooctanoyl-acp + ACP  (cytosol)
   Genes: gvg:HMPREF0421_21228

18. (3R)-3-Hydroxyoctanoyl-[acyl-carrier-protein]:NADP+ oxidoreductase, EC 1.1.1.100, 2.3.1.85, 2.3.1.86
   (R)-3-Hydroxyoctanoyl-[acyl-carrier protein] + NADP <=> 3-oxooctanoyl-acp + NADPH + H+  (cytosol)
   Genes: gvh:HMPREF9231_0565 or gvg:HMPREF0421_21228

19. 3-oxoacyl-[acyl-carrier-protein] reductase, EC 1.1.1.100
   3-Oxostearoyl-[acp] + NADPH + H+ <=> 3-Hydroxystearoyl-[acp] + NADP  (cytosol)
   Genes: gvh:HMPREF9231_0565 or gvg:HMPREF0421_21228

20. 3-Hydroxyacyl-Thioester Dehydratase, EC 4.2.1.-
   3-Hydroxystearoyl-[acp] <=> (2E)-Octadecenoyl-[acp] + H2O  (cytosol)
   Genes: gvg:HMPREF0421_21228

21. Trans-Octadec-2-Enoyl-[Acyl-Carrier-Protein] Reductase, EC 1.3.1.-, 1.3.1.9
   Stearoyl-[acyl-carrier protein] + NAD <=> NADH + H+ + (2E)-Octadecenoyl-[acp]  (cytosol)
   Genes: gvg:HMPREF0421_21228

22. Acyl-Coenzyme A Ligase, EC 6.2.1.3
   Palmitate + ATP + CoA => Palmitoyl-CoA + PPi + AMP + H+  (cytosol)
   Genes: gvg:HMPREF0421_20952 or gvg:HMPREF0421_20805 or gvh:HMPREF9231_0834

23. Trans Dodec-2-Enoyl-[Acp] Reductase, EC 1.3.1.9, 2.3.1.86
   Dodecanoyl-ACP + NAD <=> (2E)-Dodecenoyl-[acp] + NADH + 2 H+  (cytosol)
   Genes: gvg:HMPREF0421_21228

24. Fatty-Acid Synthase, EC 2.3.1.85, 2.3.1.86, 4.2.1.58
   D-3-Hydroxydodecanoyl-[acp] <=> H2O + (2E)-Dodecenoyl-[acp]  (cytosol)
   Genes: gvg:HMPREF0421_21228

25. 2enoyl-acp reductase (c10:0), EC 1.3.1.9, 2.3.1.86
   Decanoyl-ACP + NAD <=> (2E)-Decenoyl-[acp] + NADH + 2 H+  (cytosol)
   Genes: gvg:HMPREF0421_21228

26. Fatty-Acid Synthase, EC 2.3.1.85, 2.3.1.86, 4.2.1.58
   (R)-3-Hydroxydecanoyl-[acyl-carrier protein] <=> H2O + H+ + (2E)-Decenoyl-[acp]  (cytosol)
   Genes: gvg:HMPREF0421_21228

27. Fatty-Acid Synthase, EC 2.3.1.85, 2.3.1.86, 4.2.1.58
   (R)-3-Hydroxyoctanoyl-[acyl-carrier protein] <=> (2E)-Octenoyl-[acp] + H2O  (cytosol)
   Genes: gvg:HMPREF0421_21228

28. Trans Oct-2-Enoyl-[Acp] Reductase, EC 1.3.1.9, 2.3.1.86
   Octanoyl-ACP + NAD <=> NADH + H+ + (2E)-Octenoyl-[acp]  (cytosol)
   Genes: gvg:HMPREF0421_21228

29. Fatty-Acid Synthase, EC 2.3.1.85, 2.3.1.86, 4.2.1.59
   HMA <=> (2E)-Tetradecenoyl-[acp] + H2O  (cytosol)
   Genes: gvg:HMPREF0421_21228

30. C-acyltransferase(decarboxylating, oxoacyl- and enoyl-reducing), EC 1.3.1.9, 2.3.1.86
   NAD + Myristoyl-ACP <=> NADH + 2 H+ + (2E)-Tetradecenoyl-[acp]  (cytosol)
   Genes: gvg:HMPREF0421_21228

31. 2enoyl-acp reductase (c16:0), EC 1.3.1.9, 2.3.1.86
   NAD + hexadecanoyl-acp <=> (2E)-Hexadecenoyl-[acp] + NADH + H+  (cytosol)
   Genes: gvg:HMPREF0421_21228

32. Fatty-Acid Synthase, EC 2.3.1.85, 2.3.1.86, 4.2.1.61
   2 H+ + R-3-hydroxypalmitoyl-acyl-carrierprotein- <=> H2O + (2E)-Hexadecenoyl-[acp]  (cytosol)
   Genes: gvg:HMPREF0421_21228

33. Trans Hex-2-Enoyl-[Acp]-Reductase, EC 1.3.1.9, 2.3.1.86
   Hexanoyl-ACP + NAD <=> (2E)-Hexenoyl-[acp] + NADH + H+  (cytosol)
   Genes: gvg:HMPREF0421_21228

34. Fatty-Acid Synthase, EC 2.3.1.85, 2.3.1.86, 4.2.1.58
   D-3-Hydroxyhexanoyl-[acp] <=> H2O + (2E)-Hexenoyl-[acp]  (cytosol)
   Genes: gvg:HMPREF0421_21228

35. 2enoyl-acp reductase (c4:0), EC 1.3.1.9, 2.3.1.86
   Butyryl-ACP + NAD <=> But-2-enoyl-[acyl-carrier protein] + NADH + 2 H+  (cytosol)
   Genes: gvg:HMPREF0421_21228

36. Crotonoyl-[Acyl-Carrier-Protein] Hydratase, EC 4.2.1.58
   (R)-3-Hydroxybutanoyl-[acyl-carrier protein] <=> H2O + But-2-enoyl-[acyl-carrier protein]  (cytosol)
   Genes: gvg:HMPREF0421_21228